Glycerophospholipid metabolism in Alistipes putredinis DSM 17216
Subsystem of AGORA 1.03 Alistipes putredinis DSM 17216, a genome-scale metabolic model of Alistipes putredinis DSM 17216. It holds 75 reactions and 8 genes.

reaction | equation | compartment | EC | gene rule | PMID
14-methyl-hexa-decanoyl-ACP[acyl-carrier-protein] transferase | 14-methyl-hexa-decanoyl-ACP + Coenzyme A ⇌ acyl carrier protein + fa12coa,Anteiso-C17:0 CoA Anteisoheptadecanoyl-CoA | cytosol | - | g.1522.peg.2030 | -
2-methylbutanoyl-CoA[acyl-carrier-protein] transferase | 2-methylbutanoyl-CoA(4-) + acyl carrier protein ⇌ 2-methylbutanoyl-ACP,2-methylbutyryl-ACP + Coenzyme A | cytosol | - | g.1522.peg.2030 | -
12-methyl-tetra-decanoyl-ACP[acyl-carrier-protein] transferase | 12-methyl-tetra-decanoyl-ACP + Coenzyme A ⇌ acyl carrier protein + fa4coa,Anteiso-C15:0 CoA Anteisopentadecanoyl-CoA | cytosol | - | g.1522.peg.2030 | -
2-methylpropionyl-CoA[acyl-carrier-protein] transferase | acyl carrier protein + isobutyryl-CoA(4-) ⇌ 2-methylpropionyl-ACP,isobutyryl-ACP + Coenzyme A | cytosol | - | g.1522.peg.2030 | -
14-methyl-pentadecanoyl-ACP[acyl-carrier-protein] transferase | 14-methyl-pentadecanoyl-ACP + Coenzyme A ⇌ acyl carrier protein + fa6coa,Iso-C16:0 CoA Isohexadecanoyl-CoA | cytosol | - | g.1522.peg.2030 | -
15-methyl-hexa-decanoyl-ACP[acyl-carrier-protein] transferase | 15-methyl-hexa-decanoyl-ACP + Coenzyme A ⇌ acyl carrier protein + fa11coa, Iso-C17:0 CoA Isoheptadecanoyl-CoA | cytosol | - | g.1522.peg.2030 | -
13-methyl-tetra-decanoyl-ACP[acyl-carrier-protein] transferase | 13-methyl-tetra-decanoyl-ACP + Coenzyme A ⇌ acyl carrier protein + fa3coa,Iso-C15:0 CoA Isopentadecanoyl-CoA | cytosol | - | g.1522.peg.2030 | -
12-methyl-tridecanoyl-ACP[acyl-carrier-protein] transferase | 12-methyl-tridecanoyl-ACP + Coenzyme A ⇌ acyl carrier protein + fa1coa,Iso-C14:0 CoA Isotetradecanoyl-CoA | cytosol | - | g.1522.peg.2030 | -
3-methylbutanoyl-CoA[acyl-carrier-protein] transferase | acyl carrier protein + Isovaleryl-CoA ⇌ 3-methylbutanoyl-ACP,isovaleryl-ACP + Coenzyme A | cytosol | - | g.1522.peg.2030 | -
hexadecanoyl-ACP[acyl-carrier-protein] transferase | Coenzyme A + Palmitoyl-ACP (n-C16:0ACP) ⇌ acyl carrier protein + Palmitoyl-CoA (n-C16:0CoA) | cytosol | - | g.1522.peg.2030 | -
stearyl-ACP[acyl-carrier-protein] transferase | Coenzyme A + Octadecanoyl-ACP (n-C18:0ACP) ⇌ acyl carrier protein + Stearoyl-CoA (n-C18:0CoA) | cytosol | - | g.1522.peg.2030 | -
tetradecanoyl-ACP[acyl-carrier-protein] transferase | Coenzyme A + Myristoyl-ACP (n-C14:0ACP) ⇌ acyl carrier protein + Tetradecanoyl-CoA (n-C14:0CoA) | cytosol | - | g.1522.peg.2030 | -
isotetradecanoyl-glycerol-3-phosphate O-acyltransferase | Glycerol 3-phosphate + proton + fa1coa,Iso-C14:0 CoA Isotetradecanoyl-CoA → 1-isotetradecanoyl-sn-glycerol 3-phosphate (12-methyl-tridecanoyl, iso-C14) + Coenzyme A | cytosol | - | g.1522.peg.2334 and g.1522.peg.1769 | -
isopentadecanoyl-glycerol-3-phosphate O-acyltransferase | Glycerol 3-phosphate + proton + fa3coa,Iso-C15:0 CoA Isopentadecanoyl-CoA → 1-isopentadecanoyl-sn-glycerol 3-phosphate (13-methyl-tetradecanoyl, iso-C15) + Coenzyme A | cytosol | - | g.1522.peg.2334 and g.1522.peg.1769 | -
isoheptadecanoyl-1-acylglycerol-3-phosphate O-acyltransferase | 1-isoheptadecanoyl-sn-glycerol 3-phosphate (15-methyl-hexadecanoyl, iso-C17) + fa11coa, Iso-C17:0 CoA Isoheptadecanoyl-CoA → Coenzyme A + 1,2-diisoheptadecanoyl-sn-glycerol 3-phosphate (15-methyl-hexadecanoyl, iso-C17) | cytosol | - | - | -
isoheptadecanoyl-phosphatidate cytidylyltransferase | CTP + proton + 1,2-diisoheptadecanoyl-sn-glycerol 3-phosphate (15-methyl-hexadecanoyl, iso-C17) → CDP-1,2-diisoheptadecanoylglycerol (15-methyl-hexadecanoyl, iso-C17) + Diphosphate | cytosol | - | g.1522.peg.1072 | -
isoheptadecanoyl-CDPdiacylglycerolsn-glycerol-3-phosphate 3-phosphatidyltransferase | CDP-1,2-diisoheptadecanoylglycerol (15-methyl-hexadecanoyl, iso-C17) + Glycerol 3-phosphate → CMP + proton + Phosphatidylglycerophosphate (15-methyl-hexadecanoyl, iso-C17) | cytosol | - | - | -
isoheptadecanoyl-Phosphatidylglycerophosphate phosphohydrolase | Water + Phosphatidylglycerophosphate (15-methyl-hexadecanoyl, iso-C17) → Phosphatidylglycerol (15-methyl-hexadecanoyl, iso-C17) + hydrogenphosphate | cytosol | - | - | -
isoheptadecanoyl-cardiolipin synthase | 2 Phosphatidylglycerol (15-methyl-hexadecanoyl, iso-C17) ⇌ cardiolipin (15-methyl-hexadecanoyl, iso-C17) + Glycerol | cytosol | - | g.1522.peg.2119 | -
myristoyl-cardiolipin synthase | 2 Phosphatidylglycerol (ditetradecanoyl, n-C14:0) ⇌ cardiolipin (tetratetradecanoyl, n-C14:0) + Glycerol | cytosol | - | g.1522.peg.2119 | -
palmitoyl-cardiolipin synthase | 2 Phosphatidylglycerol (dihexadecanoyl, n-C16:0) ⇌ cardiolipin (tetrahexadecanoyl, n-C16:0) + Glycerol | cytosol | - | g.1522.peg.2119 | -
stearoyl-cardiolipin synthase | 2 Phosphatidylglycerol (dioctadecanoyl, n-C18:0) ⇌ cardiolipin (tetraoctadecanoyl, n-C18:0) + Glycerol | cytosol | - | g.1522.peg.2119 | -
anteisopentadecanoyl-cardiolipin synthase | 2 Phosphatidylglycerol (12-methyl-tetradecanoyl, anteiso-C15) ⇌ cardiolipin (12-methyl-tetradecanoyl, anteiso-C15) + Glycerol | cytosol | - | g.1522.peg.2119 | -
anteisoheptadecanoyl-cardiolipin synthase | 2 Phosphatidylglycerol (14-methyl-hexadecanoyl, anteiso-C17) ⇌ cardiolipin (14-methyl-hexadecanoyl, anteiso-C17) + Glycerol | cytosol | - | g.1522.peg.2119 | -
isotetradecanoyl-cardiolipin synthase | 2 Phosphatidylglycerol (12-methyltridecanoyl, iso-C14) ⇌ cardiolipin (12-methyl-tridecanoyl, iso-C14) + Glycerol | cytosol | - | g.1522.peg.2119 | -
isopentadecanoyl-cardiolipin synthase | 2 Phosphatidylglycerol (13-methyltetradecanoyl, iso-C15) ⇌ cardiolipin (13-methyl-tetradecanoyl, iso-C15) + Glycerol | cytosol | - | g.1522.peg.2119 | -
isohexadecanoyl-cardiolipin synthase | 2 Phosphatidylglycerol (14-methylpentadecanoyl, iso-C16) ⇌ cardiolipin (14-methyl-pentadecanoyl, iso-C16) + Glycerol | cytosol | - | g.1522.peg.2119 | -
isoheptadecanoyl-CDPdiacylglycerol-serine O-phosphatidyltransferase | CDP-1,2-diisoheptadecanoylglycerol (15-methyl-hexadecanoyl, iso-C17) + L-serine → CMP + proton + Phosphatidylserine (15-methyl-hexadecanoyl, iso-C17) | cytosol | - | - | -
isoheptadecanoyl-phosphatidylserine decarboxylase | proton + Phosphatidylserine (15-methyl-hexadecanoyl, iso-C17) → carbon dioxide + Phosphatidylethanolamine (15-methyl-hexadecanoyl, iso-C17) | cytosol | - | g.1522.peg.1422 | -
isoheptadecanoyl-glycerol-3-phosphate O-acyltransferase | Glycerol 3-phosphate + fa11coa, Iso-C17:0 CoA Isoheptadecanoyl-CoA → 1-isoheptadecanoyl-sn-glycerol 3-phosphate (15-methyl-hexadecanoyl, iso-C17) + Coenzyme A | cytosol | - | g.1522.peg.2334 and g.1522.peg.1769 | -
isohexadecanoyl-glycerol-3-phosphate O-acyltransferase | Glycerol 3-phosphate + proton + fa6coa,Iso-C16:0 CoA Isohexadecanoyl-CoA → 1-isohexadecanoyl-sn-glycerol 3-phosphate (14-methyl-pentadecanoyl, iso-C16) + Coenzyme A | cytosol | - | g.1522.peg.2334 and g.1522.peg.1769 | -
anteisopentadecanoyl-glycerol-3-phosphate O-acyltransferase | fa4coa,Anteiso-C15:0 CoA Anteisopentadecanoyl-CoA + Glycerol 3-phosphate + proton → 1-anteisopentadecanoyl-sn-glycerol 3-phosphate (12-methyl-tetradecanoyl, anteiso-C15) + Coenzyme A | cytosol | - | g.1522.peg.2334 and g.1522.peg.1769 | -
anteisoheptadecanoyl-1-acylglycerol-3-phosphate O-acyltransferase | 1-anteisoheptadecanoyl-sn-glycerol 3-phosphate (14-methyl-hexadecanoyl, anteiso-C17) + fa12coa,Anteiso-C17:0 CoA Anteisoheptadecanoyl-CoA → Coenzyme A + 1,2-dianteisoheptadecanoyl-sn-glycerol 3-phosphate (14-methyl-hexadecanoyl, anteiso-C17) | cytosol | - | - | -
anteisoheptadecanoyl-phosphatidate cytidylyltransferase | CTP + proton + 1,2-dianteisoheptadecanoyl-sn-glycerol 3-phosphate (14-methyl-hexadecanoyl, anteiso-C17) → CDP-1,2-dianteisoheptadecanoylglycerol (14-methyl-hexadecanoyl, anteiso-C17) + Diphosphate | cytosol | - | g.1522.peg.1072 | -
anteisoheptadecanoyl-CDPdiacylglycerolsn-glycerol-3-phosphate 3-phosphatidyltransferase | CDP-1,2-dianteisoheptadecanoylglycerol (14-methyl-hexadecanoyl, anteiso-C17) + Glycerol 3-phosphate → CMP + proton + Phosphatidylglycerophosphate (14-methyl-hexadecanoyl, anteiso-C17) | cytosol | - | - | -
anteisoheptadecanoyl-Phosphatidylglycerophosphate phosphohydrolase | Water + Phosphatidylglycerophosphate (14-methyl-hexadecanoyl, anteiso-C17) → Phosphatidylglycerol (14-methyl-hexadecanoyl, anteiso-C17) + hydrogenphosphate | cytosol | - | - | -
anteisoheptadecanoyl-CDPdiacylglycerol-serine O-phosphatidyltransferase | CDP-1,2-dianteisoheptadecanoylglycerol (14-methyl-hexadecanoyl, anteiso-C17) + L-serine → CMP + proton + Phosphatidylserine (14-methyl-hexadecanoyl, anteiso-C17) | cytosol | - | - | -
anteisoheptadecanoyl-phosphatidylserine decarboxylase | proton + Phosphatidylserine (14-methyl-hexadecanoyl, anteiso-C17) → carbon dioxide + Phosphatidylethanolamine (14-methyl-hexadecanoyl, anteiso-C17) | cytosol | - | g.1522.peg.1422 | -
anteisoheptadecanoyl-glycerol-3-phosphate O-acyltransferase | fa12coa,Anteiso-C17:0 CoA Anteisoheptadecanoyl-CoA + Glycerol 3-phosphate → 1-anteisoheptadecanoyl-sn-glycerol 3-phosphate (14-methyl-hexadecanoyl, anteiso-C17) + Coenzyme A | cytosol | - | g.1522.peg.2334 and g.1522.peg.1769 | -
CDP-diacylglycerol synthetase (n-C12:0) | CTP + proton + 1,2-didodecanoyl-sn-glycerol 3-phosphate → CDP-1,2-didodecanoylglycerol + Diphosphate | cytosol | 2.7.7.41 | g.1522.peg.1072 | -
CDP-diacylglycerol synthetase (n-C14:0) | CTP + proton + 1,2-ditetradecanoyl-sn-glycerol 3-phosphate → CDP-1,2-ditetradecanoylglycerol + Diphosphate | cytosol | 2.7.7.41 | g.1522.peg.1072 | -
CDP-diacylglycerol synthetase (n-C14:1) | CTP + proton + 1,2-ditetradec-7-enoyl-sn-glycerol 3-phosphate → CDP-1,2-ditetradec-7-enoylglycerol + Diphosphate | cytosol | 2.7.7.41 | g.1522.peg.1072 | -
CDP-diacylglycerol synthetase (n-C16:0) | CTP + proton + 1,2-dihexadecanoyl-sn-glycerol 3-phosphate → CDP-1,2-dihexadecanoylglycerol + Diphosphate | cytosol | 2.7.7.41 | g.1522.peg.1072 | -
CDP-diacylglycerol synthetase (n-C16:1) | CTP + proton + 1,2-dihexadec-9-enoyl-sn-glycerol 3-phosphate → CDP-1,2-dihexadec-9-enoylglycerol + Diphosphate | cytosol | 2.7.7.41 | g.1522.peg.1072 | -
CDP-diacylglycerol synthetase (n-C18:1) | CTP + proton + 1,2-dioctadec-11-enoyl-sn-glycerol 3-phosphate → CDP-1,2-dioctadec-11-enoylglycerol + Diphosphate | cytosol | 2.7.7.41 | g.1522.peg.1072 | -
anteisopentadecanoyl-phosphatidate cytidylyltransferase | CTP + proton + 1,2-dianteisopentadecanoyl-sn-glycerol 3-phosphate (12-methyl-tetradecanoyl, anteiso-C15) → CDP-1,2-dianteisopentadecanoylglycerol (12-methyl-tetradecanoyl, anteiso-C15) + Diphosphate | cytosol | - | g.1522.peg.1072 | -
isotetradecanoyl-phosphatidate cytidylyltransferase | CTP + proton + 1,2-diisotetradecanoyl-sn-glycerol 3-phosphate (12-methyl-tridecanoyl, iso-C14) → CDP-1,2-diisotetradecanoylglycerol (12-methyl-tridecanoyl, iso-C14) + Diphosphate | cytosol | - | g.1522.peg.1072 | -
isopentadecanoyl-phosphatidate cytidylyltransferase | CTP + proton + 1,2-diisopentadecanoyl-sn-glycerol 3-phosphate (13-methyl-tetradecanoyl, iso-C15) → CDP-1,2-diisopentadecanoylglycerol (13-methyl-tetradecanoyl, iso-C15) + Diphosphate | cytosol | - | g.1522.peg.1072 | -
isohexadecanoyl-phosphatidate cytidylyltransferase | CTP + proton + 1,2-diisohexadecanoyl-sn-glycerol 3-phosphate (14-methyl-pentadecanoyl, iso-C16) → CDP-1,2-diisohexadecanoylglycerol (14-methyl-pentadecanoyl, iso-C16) + Diphosphate | cytosol | - | g.1522.peg.1072 | -
glycerol-3-phosphate acyltransferase (C12:0) | Dodecanoyl-ACP (n-C12:0ACP) + Glycerol 3-phosphate → 1-acyl-sn-glycerol 3-phosphate(2-) + acyl carrier protein | cytosol | 2.3.1.15 | g.1522.peg.2334 and g.1522.peg.1769 | -
glycerol-3-phosphate acyltransferase (C14:0) | Glycerol 3-phosphate + Myristoyl-ACP (n-C14:0ACP) → 1-tetradecanoyl-sn-glycerol 3-phosphate + acyl carrier protein | cytosol | 2.3.1.15 | g.1522.peg.2334 and g.1522.peg.1769 | -
glycerol-3-phosphate acyltransferase (C14:1) | Glycerol 3-phosphate + cis-tetradec-7-enoyl-[acyl-carrier protein] (n-C14:1) → 1-tetradec-7-enoyl-sn-glycerol 3-phosphate + acyl carrier protein | cytosol | 2.3.1.15 | g.1522.peg.2334 and g.1522.peg.1769 | -
glycerol-3-phosphate acyltransferase (C16:0) | Glycerol 3-phosphate + Palmitoyl-ACP (n-C16:0ACP) → 1-hexadecanoyl-sn-glycerol 3-phosphate + acyl carrier protein | cytosol | 2.3.1.15 | g.1522.peg.2334 and g.1522.peg.1769 | -
glycerol-3-phosphate acyltransferase (C16:1) | Glycerol 3-phosphate + cis-hexadec-9-enoyl-[acyl-carrier protein] (n-C16:1) → 1-hexadec-9-enoyl-sn-glycerol 3-phosphate + acyl carrier protein | cytosol | 2.3.1.15 | g.1522.peg.2334 and g.1522.peg.1769 | -
glycerol-3-phosphate acyltransferase (C18:0) | Glycerol 3-phosphate + Octadecanoyl-ACP (n-C18:0ACP) → 1-octadecanoyl-sn-glycerol 3-phosphate + acyl carrier protein | cytosol | 2.3.1.15 | g.1522.peg.2334 and g.1522.peg.1769 | -
1-octadecanoyl-sn-glycerol 3-phosphate O-acyltransferase (n-C18:0) | 1-octadecanoyl-sn-glycerol 3-phosphate + Octadecanoyl-ACP (n-C18:0ACP) → acyl carrier protein + 1,2-dioctadecanoyl-sn-glycerol 3-phosphate | cytosol | 2.3.1.51 | - | -
CDP-diacylglycerol synthetase (n-C18:0) | CTP + proton + 1,2-dioctadecanoyl-sn-glycerol 3-phosphate → CDP-1,2-dioctadecanoylglycerol + Diphosphate | cytosol | 2.7.7.41 | g.1522.peg.1072 | -
Phosphatidylglycerol synthase (n-C18:0) | CDP-1,2-dioctadecanoylglycerol + Glycerol 3-phosphate → CMP + proton + Phosphatidylglycerophosphate (dioctadecanoyl, n-C18:0) | cytosol | 2.7.8.5 | - | -
phosphatidylglycerol phosphate phosphatase (n-C18:0) | Water + Phosphatidylglycerophosphate (dioctadecanoyl, n-C18:0) → Phosphatidylglycerol (dioctadecanoyl, n-C18:0) + hydrogenphosphate | cytosol | 3.1.3.27 | - | -
Phosphatidylserine syntase (n-C18:0) | CDP-1,2-dioctadecanoylglycerol + L-serine → CMP + proton + phosphatidylserine (dioctadecanoyl, n-C18:0) | cytosol | 2.7.8.8 | - | -
Phosphatidylserine decarboxylase (n-C18:0) | proton + phosphatidylserine (dioctadecanoyl, n-C18:0) → carbon dioxide + phosphatidylethanolamine (dioctadecanoyl, n-C18:0) | cytosol | 4.1.1.65 | g.1522.peg.1422 | -
glycerol-3-phosphate acyltransferase (C18:1) | Glycerol 3-phosphate + cis-octadec-11-enoyl-[acyl-carrier protein] (n-C18:1) → 1-octadec-11-enoyl-sn-glycerol 3-phosphate + acyl carrier protein | cytosol | 2.3.1.15 | g.1522.peg.2334 and g.1522.peg.1769 | -
Glycerol-3-Phosphate Dehydrogenase (NAD) | Glycerol 3-phosphate + Nicotinamide adenine dinucleotide ⇌ Dihydroxyacetone phosphate + proton + Nicotinamide adenine dinucleotide - reduced | cytosol | 1.1.1.8, 1.1.1.94 | g.1522.peg.1979 | -
Alkaline Phosphatase | Dihydroxyacetone phosphate + Water → glycerone + hydrogenphosphate | cytosol | 3.1.3, 3.1.3.1, 3.1.3.2 | g.1522.peg.370 | -
glycerol-3-phosphate dehydrogenase (NADP) | Glycerol 3-phosphate + Nicotinamide adenine dinucleotide phosphate ⇌ Dihydroxyacetone phosphate + proton + Nicotinamide adenine dinucleotide phosphate - reduced | cytosol | 1.1.1.94 | g.1522.peg.1979 | -
Phosphatidylserine decarboxylase (n-C12:0) | proton + phosphatidylserine (didodecanoyl, n-C12:0) → carbon dioxide + phosphatidylethanolamine (didodecanoyl, n-C12:0) | cytosol | 4.1.1.65 | g.1522.peg.1422 | -
Phosphatidylserine decarboxylase (n-C14:0) | proton + phosphatidylserine (ditetradecanoyl, n-C14:0) → carbon dioxide + phosphatidylethanolamine (ditetradecanoyl, n-C14:0) | cytosol | - | g.1522.peg.1422 | -
Phosphatidylserine decarboxylase (n-C14:1) | proton + phosphatidylserine (ditetradec-7-enoyl, n-C14:1) → carbon dioxide + phosphatidylethanolamine (ditetradec-7-enoyl, n-C14:1) | cytosol | - | g.1522.peg.1422 | -
Phosphatidylserine decarboxylase (n-C16:0) | proton + phosphatidylserine (dihexadecanoyl, n-C16:0) → carbon dioxide + phosphatidylethanolamine (dihexadecanoyl, n-C16:0) | cytosol | 4.1.1.65 | g.1522.peg.1422 | -
Phosphatidylserine decarboxylase (n-C16:1) | proton + phosphatidylserine (dihexadec-9-enoyl, n-C16:1) → carbon dioxide + phosphatidylethanolamine (dihexadec-9enoyl, n-C16:1) | cytosol | 4.1.1.65 | g.1522.peg.1422 | -
Phosphatidylserine decarboxylase (n-C18:1) | proton + phosphatidylserine (dioctadec-11-enoyl, n-C18:1) → carbon dioxide + phosphatidylethanolamine (dioctadec-11-enoyl, n-C18:1) | cytosol | 4.1.1.65 | g.1522.peg.1422 | -
anteisopentadecanoyl-phosphatidylserine decarboxylase | proton + Phosphatidylserine (12-methyl-tetradecanoyl, anteiso-C15) → carbon dioxide + Phosphatidylethanolamine (12-methyl-tetradecanoyl, anteiso-C15) | cytosol | - | g.1522.peg.1422 | -
isotetradecanoyl-phosphatidylserine decarboxylase | proton + Phosphatidylserine (12-methyl-tridecanoyl, iso-C14) → carbon dioxide + Phosphatidylethanolamine (12-methyl-tridecanoyl, iso-C14) | cytosol | - | g.1522.peg.1422 | -
isopentadecanoyl-phosphatidylserine decarboxylase | proton + Phosphatidylserine (13-methyl-tetradecanoyl, iso-C15) → carbon dioxide + Phosphatidylethanolamine (13-methyl-tetradecanoyl, iso-C15) | cytosol | - | g.1522.peg.1422 | -
isohexadecanoyl-phosphatidylserine decarboxylase | proton + Phosphatidylserine (14-methyl-pentadecanoyl, iso-C16) → carbon dioxide + Phosphatidylethanolamine (14-methyl-pentadecanoyl, iso-C16) | cytosol | - | g.1522.peg.1422 | -